Cardiolipin Biosynthesis CL(i-12:0/i-14:0/a-13:0/a-13:0)[rac] (SMP0501374)

Organism: Mus musculus
Category: Metabolite Pathway / Metabolic

Summary:
Cardiolipin (CL) is an important component of the inner mitochondrial membrane where it constitutes about 20% of the total lipid composition. It is essential for the optimal function of numerous enzymes that are involved in mitochondrial energy metabolism (Wikipedia). Cardiolipin biosynthesis occurs mainly in the mitochondria, but there also exists an alternative synthesis route for CDP-diacylglycerol that takes place in the endoplasmic reticulum. This second route may supplement this pathway. All membrane-localized enzymes are coloured dark green in the image. First, dihydroxyacetone phosphate (or glycerone phosphate) from glycolysis is used by the cytosolic enzyme glycerol-3-phosphate dehydrogenase [NAD(+)] to synthesize sn-glycerol 3-phosphate. Second, the mitochondrial outer membrane enzyme glycerol-3-phosphate acyltransferase esterifies an acyl-group to the sn-1 position of sn-glycerol 3-phosphate to form 1-acyl-sn-glycerol 3-phosphate (lysophosphatidic acid or LPA). Third, the enzyme 1-acyl-sn-glycerol-3-phosphate acyltransferase converts LPA into phosphatidic acid (PA or 1,2-diacyl-sn-glycerol 3-phosphate) by esterifying an acyl-group to the sn-2 position of the glycerol backbone. PA is then transferred to the inner mitochondrial membrane to continue cardiolipin synthesis. Fourth, magnesium-dependent phosphatidate cytidylyltransferase catalyzes the conversion of PA into CDP-diacylglycerol. Fifth, CDP-diacylglycerol--glycerol-3-phosphate 3-phosphatidyltransferase synthesizes phosphatidylglycerophosphate (PGP). Sixth, phosphatidylglycerophosphatase and protein-tyrosine phosphatase dephosphorylates PGP to form phosphatidylglycerol (PG). Last, cardiolipin synthase catalyzes the synthesis of cardiolipin by transferring a phosphatidyl group from a second CDP-diacylglycerol to PG. It requires a divalent metal cation cofactor.

Reactions among these elements:
1. Dihydroxyacetone phosphate + NADH => Glycerol 3-phosphate + NAD; enzyme: Glycerol-3-phosphate dehydrogenase [NAD(+)], cytoplasmic (Gpd1)
2. Isododecanoyl-CoA + Glycerol 3-phosphate => Coenzyme A + LysoPA(i-12:0/0:0); enzyme: Glycerol-3-phosphate acyltransferase
3. LysoPA(i-12:0/0:0) + Isotetradecanoyl-CoA => PA(i-12:0/i-14:0) + Coenzyme A; enzyme: 1-Acyl-sn-glycerol-3-phosphate acyltransferase epsilon
4. Cytidine triphosphate + PA(i-12:0/i-14:0) => Pyrophosphate + CDP-DG(i-12:0/i-14:0); enzyme: Phosphatidate cytidylyltransferase 2
5. CDP-DG(i-12:0/i-14:0) + Glycerol 3-phosphate => PGP(i-12:0/i-14:0) + Cytidine monophosphate; enzyme: CDP-diacylglycerol--glycerol-3-phosphate 3-phosphatidyltransferase, mitochondrial

Proteins:
Glycerol-3-phosphate dehydrogenase [NAD(+)], cytoplasmic (Gpd1, P13707); Glycerol-3-phosphate dehydrogenase [NAD(+)], cytoplasmic (Gpd1, Q5DTS5); 1-Acyl-sn-glycerol-3-phosphate acyltransferase epsilon (Agpat5, Q9D1E8); 1-acyl-sn-glycerol-3-phosphate acyltransferase epsilon (Agpat5, Q8CGN6); Phosphatidate cytidylyltransferase 2 (Cds2, Q99L43); Phosphatidate cytidylyltransferase 2 (Cds2, Q6NSU1); CDP-diacylglycerol--glycerol-3-phosphate 3-phosphatidyltransferase, mitochondrial (Pgs1, Q8BHF7); CDP-diacylglycerol--glycerol-3-phosphate 3-phosphatidyltransferase, mitochondrial (Pgs1, Q8R4R7); Phosphatidylglycerophosphatase and protein-tyrosine phosphatase 1 (Ptpmt1, Q66GT5); Phosphatidylglycerophosphatase and protein-tyrosine phosphatase 1 (Ptpmt1, Q9D622); Glycerol-3-phosphate acyltransferase; Cardiolipin synthase

Genes in the diagram:
Gpam, Crls1

Metabolites:
CDP-DG(a-13:0/a-13:0); CDP-DG(i-12:0/i-14:0); Coenzyme A; Cytidine monophosphate; Cytidine triphosphate; Dihydroxyacetone phosphate; Glycerol 3-phosphate; Hydrogen Ion; Isododecanoyl-CoA; Isotetradecanoyl-CoA; LysoPA(i-12:0/0:0); NAD; NADH; PA(i-12:0/i-14:0); PG(16:0/16:0); PGP(i-12:0/i-14:0); Phosphate; Pyrophosphate; Water

References:
PMID 3027100, PMID 3755721, PMID 3015943, PMID 1721057, PMID 16682971, PMID 16141072